A KEGG organism pathway
Organism: Methylomonas sp. LL1 (Prokaryotes > Bacteria > other Gammaproteobacteria > Methylomonas)
Projected from a reference pathway through KEGG orthologs, so not all of it need apply to this organism.

[Reaction sequence 1]
1. D-Fructose 6-phosphate => D-Glucosamine 6-phosphate. L-Glutamine + D-Fructose 6-phosphate <=> L-Glutamate + D-Glucosamine 6-phosphate (R00768, EC 2.6.1.16). Catalysed by glutamine---fructose-6-phosphate transaminase (isomerizing): glmS (IVG45_15905).
2. D-Glucosamine 6-phosphate => alpha-D-Glucosamine 1-phosphate. alpha-D-Glucosamine 1-phosphate <=> D-Glucosamine 6-phosphate (R02060, EC 5.4.2.10). Catalysed by phosphoglucosamine mutase: glmM (IVG45_00620).
3. alpha-D-Glucosamine 1-phosphate => N-Acetyl-alpha-D-glucosamine 1-phosphate. Acetyl-CoA + alpha-D-Glucosamine 1-phosphate <=> CoA + N-Acetyl-alpha-D-glucosamine 1-phosphate (R05332, EC 2.3.1.157). Catalysed by bifunctional UDP-N-acetylglucosamine pyrophosphorylase / glucosamine-1-phosphate N-acetyltransferase: glmU (IVG45_15910).
4. N-Acetyl-alpha-D-glucosamine 1-phosphate => UDP-N-acetyl-alpha-D-glucosamine. UTP + N-Acetyl-alpha-D-glucosamine 1-phosphate <=> Diphosphate + UDP-N-acetyl-alpha-D-glucosamine (R00416, EC 2.7.7.23). Catalysed by bifunctional UDP-N-acetylglucosamine pyrophosphorylase / glucosamine-1-phosphate N-acetyltransferase: glmU.
5. UDP-N-acetyl-alpha-D-glucosamine => UDP-N-acetyl-3-(1-carboxyvinyl)-D-glucosamine. Phosphoenolpyruvate + UDP-N-acetyl-alpha-D-glucosamine <=> UDP-N-acetyl-3-(1-carboxyvinyl)-D-glucosamine + Orthophosphate (R00660, EC 2.5.1.7). Catalysed by UDP-N-acetylglucosamine 1-carboxyvinyltransferase: murA (IVG45_17800).
6. UDP-N-acetyl-3-(1-carboxyvinyl)-D-glucosamine => UDP-N-acetylmuramate. UDP-N-acetylmuramate + NAD+ <=> UDP-N-acetyl-3-(1-carboxyvinyl)-D-glucosamine + NADH + H+ (R03191, EC 1.3.1.98). Catalysed by UDP-N-acetylmuramate dehydrogenase: murB (IVG45_16835). Alternatively: UDP-N-acetylmuramate + NADP+ <=> UDP-N-acetyl-3-(1-carboxyvinyl)-D-glucosamine + NADPH + H+ (R03192, EC 1.3.1.98). Catalysed by UDP-N-acetylmuramate dehydrogenase: murB.

[Reaction sequence 2]
1. Sedoheptulose 7-phosphate <=> D-glycero-beta-D-manno-Heptose 7-phosphate (R05645, EC 5.3.1.28). Catalysed by D-sedoheptulose 7-phosphate isomerase: IVG45_19330.
2. D-glycero-beta-D-manno-Heptose 7-phosphate => D-glycero-beta-D-manno-Heptose 1,7-bisphosphate. ATP + D-glycero-beta-D-manno-Heptose 7-phosphate <=> ADP + D-glycero-beta-D-manno-Heptose 1,7-bisphosphate (R05646, EC 2.7.1.167). Catalysed by D-beta-D-heptose 7-phosphate kinase / D-beta-D-heptose 1-phosphate adenosyltransferase: hldE (IVG45_16180).
3. D-glycero-beta-D-manno-Heptose 1,7-bisphosphate => D-glycero-beta-D-manno-Heptose 1-phosphate. D-glycero-beta-D-manno-Heptose 1,7-bisphosphate + H2O <=> D-glycero-beta-D-manno-Heptose 1-phosphate + Orthophosphate (R05647, EC 3.1.3.82). Catalysed by D-glycero-D-manno-heptose 1,7-bisphosphate phosphatase: gmhB (IVG45_16065).
4. D-glycero-beta-D-manno-Heptose 1-phosphate => ADP-D-glycero-beta-D-manno-heptose. ATP + D-glycero-beta-D-manno-Heptose 1-phosphate <=> Diphosphate + ADP-D-glycero-beta-D-manno-heptose (R05644, EC 2.7.7.70). Catalysed by D-beta-D-heptose 7-phosphate kinase / D-beta-D-heptose 1-phosphate adenosyltransferase: hldE.
5. ADP-D-glycero-beta-D-manno-heptose <=> ADP-L-glycero-beta-D-manno-heptose (R05176, EC 5.1.3.20). Catalysed by ADP-L-glycero-D-manno-heptose 6-epimerase: rfaD (IVG45_10865).

[Reaction sequence 3]
1. D-Fructose 6-phosphate <=> D-Mannose 6-phosphate. D-Mannose 6-phosphate <=> D-Fructose 6-phosphate (R00772, EC 5.3.1.8). Catalysed by mannose-1-phosphate guanylyltransferase / mannose-6-phosphate isomerase: IVG45_01495.
2. D-Mannose 6-phosphate <=> D-Mannose 1-phosphate (R01818, EC 5.4.2.8). Catalysed by phosphomannomutase: IVG45_14090; phosphomannomutase / phosphoglucomutase: IVG45_21860.
3. D-Mannose 1-phosphate => GDP-mannose. GTP + D-Mannose 1-phosphate <=> Diphosphate + GDP-mannose (R00885, EC 2.7.7.13). Catalysed by mannose-1-phosphate guanylyltransferase / mannose-6-phosphate isomerase: IVG45_01495.
4. GDP-mannose => GDP-4-dehydro-6-deoxy-D-mannose. GDP-mannose <=> GDP-4-dehydro-6-deoxy-D-mannose + H2O (R00888, EC 4.2.1.47). Catalysed by GDPmannose 4,6-dehydratase: gmd (IVG45_18040).
5. GDP-4-dehydro-6-deoxy-D-mannose => GDP-4-amino-4,6-dideoxy-alpha-D-mannose. GDP-4-amino-4,6-dideoxy-alpha-D-mannose + 2-Oxoglutarate <=> GDP-4-dehydro-6-deoxy-D-mannose + L-Glutamate (R10460, EC 2.6.1.102). Catalysed by perosamine synthetase: IVG45_21940.

[Reaction sequence 4]
1. D-Ribulose 5-phosphate => D-Arabinose 5-phosphate. D-Arabinose 5-phosphate <=> D-Ribulose 5-phosphate (R01530, EC 5.3.1.13). Catalysed by arabinose-5-phosphate isomerase: IVG45_17825.
2. D-Arabinose 5-phosphate => 3-Deoxy-D-manno-octulosonate 8-phosphate. 3-Deoxy-D-manno-octulosonate 8-phosphate + Orthophosphate <=> Phosphoenolpyruvate + D-Arabinose 5-phosphate + H2O (R03254, EC 2.5.1.55). Catalysed by 2-dehydro-3-deoxyphosphooctonate aldolase (KDO 8-P synthase): kdsA (IVG45_11475).
3. 3-Deoxy-D-manno-octulosonate 8-phosphate => 3-Deoxy-D-manno-octulosonate. 3-Deoxy-D-manno-octulosonate 8-phosphate + H2O <=> 3-Deoxy-D-manno-octulosonate + Orthophosphate (R03350, EC 3.1.3.45). Catalysed by 3-deoxy-D-manno-octulosonate 8-phosphate phosphatase (KDO 8-P phosphatase): kdsC (IVG45_17830).
4. 3-Deoxy-D-manno-octulosonate => CMP-3-deoxy-D-manno-octulosonate. CTP + 3-Deoxy-D-manno-octulosonate <=> Diphosphate + CMP-3-deoxy-D-manno-octulosonate (R03351, EC 2.7.7.38). Catalysed by 3-deoxy-manno-octulosonate cytidylyltransferase (CMP-KDO synthetase): kdsB (IVG45_10150).

[Reaction sequence 5]
1. alpha-D-Glucose => alpha-D-Glucose 6-phosphate. ATP + alpha-D-Glucose <=> ADP + alpha-D-Glucose 6-phosphate (R01786, EC 2.7.1.2). Catalysed by glucokinase: glk (IVG45_19695). Alternatively: Polyphosphate + alpha-D-Glucose <=> Polyphosphate + alpha-D-Glucose 6-phosphate (R02189, EC 2.7.1.63). Catalysed by polyphosphate glucokinase: IVG45_21725.
2. alpha-D-Glucose 6-phosphate => D-Glucose 1-phosphate. D-Glucose 1-phosphate <=> alpha-D-Glucose 6-phosphate (R00959, EC 5.4.2.2). Catalysed by phosphoglucomutase: IVG45_15700; phosphomannomutase / phosphoglucomutase: IVG45_21860.
3. D-Glucose 1-phosphate => UDP-glucose. UTP + D-Glucose 1-phosphate <=> Diphosphate + UDP-glucose (R00289, EC 2.7.7.9). Catalysed by UTP--glucose-1-phosphate uridylyltransferase: galU (IVG45_02570).

[Reaction sequence 6]
1. D-Glucose 1-phosphate => dTDP-glucose. dTTP + D-Glucose 1-phosphate <=> Diphosphate + dTDP-glucose (R02328, EC 2.7.7.24). Catalysed by glucose-1-phosphate thymidylyltransferase: rfbA (IVG45_08340).
2. dTDP-glucose => dTDP-4-oxo-6-deoxy-D-glucose. dTDP-glucose <=> dTDP-4-oxo-6-deoxy-D-glucose + H2O (R06513, EC 4.2.1.46). Catalysed by dTDP-glucose 4,6-dehydratase: rfbB (IVG45_10120).
3. dTDP-4-oxo-6-deoxy-D-glucose <=> dTDP-4-dehydro-beta-L-rhamnose (R06514, EC 5.1.3.13). Catalysed by dTDP-4-dehydrorhamnose 3,5-epimerase: IVG45_08310, rfbC (IVG45_08335).
4. dTDP-4-dehydro-beta-L-rhamnose => dTDP-L-rhamnose. dTDP-L-rhamnose + NADP+ <=> dTDP-4-dehydro-beta-L-rhamnose + NADPH + H+ (R02777, EC 1.1.1.133). Catalysed by dTDP-4-dehydrorhamnose reductase: rfbD (IVG45_10115).

[Reaction sequence 7]
1. 1,6-Anhydro-N-acetyl-beta-muramate => N-Acetylmuramic acid 6-phosphate. ATP + 1,6-Anhydro-N-acetyl-beta-muramate + H2O <=> ADP + N-Acetylmuramic acid 6-phosphate (R12755, EC 2.7.1.170). Catalysed by anhydro-N-acetylmuramic acid kinase: IVG45_14110.
2. N-Acetylmuramic acid 6-phosphate => N-Acetylmuramate. N-Acetylmuramic acid 6-phosphate + H2O <=> N-Acetylmuramate + Orthophosphate (R11785, EC 3.1.3.105). Catalysed by N-acetyl-D-muramate 6-phosphate phosphatase: IVG45_10960.
3. N-Acetylmuramate => N-Acetylmuramic acid alpha-1-phosphate. N-Acetylmuramate + ATP <=> N-Acetylmuramic acid alpha-1-phosphate + ADP (R11024, EC 2.7.1.221). Catalysed by N-acetylmuramate 1-kinase: IVG45_11520.
4. N-Acetylmuramic acid alpha-1-phosphate => UDP-N-acetylmuramate. N-Acetylmuramic acid alpha-1-phosphate + UTP <=> UDP-N-acetylmuramate + Diphosphate (R11025, EC 2.7.7.99). Catalysed by N-acetyl-alpha-D-muramate 1-phosphate uridylyltransferase: IVG45_11515.

[Reaction sequence 8]
1. UDP-glucose => UDP-glucuronate. UDP-glucose + H2O + 2 NAD+ <=> UDP-glucuronate + 2 NADH + 2 H+ (R00286, EC 1.1.1.22). Catalysed by UDPglucose 6-dehydrogenase: IVG45_16125.
2. UDP-glucuronate <=> UDP-D-galacturonate (R01385, EC 5.1.3.6). Catalysed by UDP-glucuronate 4-epimerase: IVG45_02230.

[Reaction sequence 9 (genes listed for only part of it)]
1. Sedoheptulose 7-phosphate <=> D-glycero-alpha-D-manno-Heptose 7-phosphate (R09769, EC 5.3.1.28). Catalysed by D-sedoheptulose 7-phosphate isomerase: IVG45_19330.
2. D-glycero-alpha-D-manno-Heptose 7-phosphate => D-glycero-alpha-D-manno-Heptose 1,7-bisphosphate. Reaction R09770. No gene is listed for this step.
3. D-glycero-alpha-D-manno-Heptose 1,7-bisphosphate => D-glycero-alpha-D-manno-Heptose 1-phosphate. D-glycero-alpha-D-manno-Heptose 1,7-bisphosphate + H2O <=> D-glycero-alpha-D-manno-Heptose 1-phosphate + Orthophosphate (R09771, EC 3.1.3.83). Catalysed by D-glycero-D-manno-heptose 1,7-bisphosphate phosphatase: gmhB.
4. D-glycero-alpha-D-manno-Heptose 1-phosphate => GDP-D-glycero-alpha-D-manno-heptose. Reaction R09772. No gene is listed for this step.

[Reaction sequence 10 (genes listed for only part of it)]
1. D-Glucose 1-phosphate => CDP-glucose. CTP + D-Glucose 1-phosphate <=> Diphosphate + CDP-glucose (R00956, EC 2.7.7.33). Catalysed by glucose-1-phosphate cytidylyltransferase: rfbF (IVG45_08320).
2. CDP-glucose => CDP-4-dehydro-6-deoxy-D-glucose. CDP-glucose <=> CDP-4-dehydro-6-deoxy-D-glucose + H2O (R02426, EC 4.2.1.45). Catalysed by CDP-glucose 4,6-dehydratase: rfbG (IVG45_08315).
3. CDP-4-dehydro-6-deoxy-D-glucose => CDP-4-dehydro-3,6-dideoxy-D-glucose. Reaction R03391 or R03392. No gene is listed for this step.
4. CDP-4-dehydro-3,6-dideoxy-D-glucose => CDP-abequose. Reaction R08711. No gene is listed for this step.

[Reaction sequence 11 (genes listed for only part of it)]
1. UDP-N-acetyl-alpha-D-glucosamine => UDP-N-acetyl-2-amino-2-deoxy-D-glucuronate. UDP-N-acetyl-alpha-D-glucosamine + 2 NAD+ + H2O <=> UDP-N-acetyl-2-amino-2-deoxy-D-glucuronate + 2 NADH + 2 H+ (R00421, EC 1.1.1.136). Catalysed by UDP-N-acetyl-D-glucosamine/UDP-N-acetyl-D-galactosamine dehydrogenase: tviB (IVG45_02235).
2. UDP-N-acetyl-2-amino-2-deoxy-D-glucuronate <=> UDP-N-acetyl-D-galactosaminuronic acid. Reaction R08706. No gene is listed for this step.
3. From the substrate of step 1: UDP-N-acetyl-alpha-D-glucosamine <=> UDP-N-acetyl-D-galactosamine. Reaction R00418. No gene is listed for this step.
4. UDP-N-acetyl-D-galactosamine => UDP-N-acetyl-D-galactosaminuronic acid. UDP-N-acetyl-D-galactosamine + 2 NAD+ + H2O <=> UDP-N-acetyl-D-galactosaminuronic acid + 2 NADH + 2 H+ (R06894, EC 1.1.1.-). Catalysed by UDP-N-acetyl-D-glucosamine/UDP-N-acetyl-D-galactosamine dehydrogenase: tviB.

[Further reactions]
GDP-4-dehydro-6-deoxy-D-mannose => GDP-L-fucose. GDP-L-fucose + NADP+ <=> GDP-4-dehydro-6-deoxy-D-mannose + NADPH + H+ (R05692, EC 1.1.1.271). Catalysed by GDP-L-fucose synthase: IVG45_18035.
UDP-N-acetyl-alpha-D-glucosamine <=> UDP-N-acetyl-D-mannosamine (R00420, EC 5.1.3.14). Catalysed by UDP-N-acetylglucosamine 2-epimerase (non-hydrolysing): wecB (IVG45_21240).
UDP-glucose <=> UDP-alpha-D-galactose (R00291, EC 5.1.3.2). Catalysed by UDP-glucose 4-epimerase: galE (IVG45_08140), IVG45_08245.
D-Glucose 1-phosphate => ADP-glucose. ATP + D-Glucose 1-phosphate <=> Diphosphate + ADP-glucose (R00948, EC 2.7.7.27). Catalysed by glucose-1-phosphate adenylyltransferase: glgC (IVG45_01980), glgC (IVG45_03705).
alpha-D-Glucose 6-phosphate <=> D-Fructose 6-phosphate (R13199, EC 5.3.1.9). Catalysed by glucose-6-phosphate isomerase: pgi (IVG45_19380).
N-Acetyl-D-glucosamine => N-Acetyl-alpha-D-glucosamine 1-phosphate. N-Acetyl-D-glucosamine + ATP <=> N-Acetyl-alpha-D-glucosamine 1-phosphate + ADP (R08968, EC 2.7.1.162, 2.7.1.-). Catalysed by N-acetylmuramate 1-kinase: IVG45_11520.
D-Fructose => D-Fructose 6-phosphate. ATP + D-Fructose <=> ADP + D-Fructose 6-phosphate (R00760, EC 2.7.1.4). Catalysed by fructokinase: IVG45_21810.

The pathway described above: Biosynthesis of nucleotide sugars - Methylomonas sp. LL1
KEGG pathway mell01250
Class: Pathway map

[Modules complete in this genome]
CMP-KDO biosynthesis, ribulose-5P => CMP-KDO (M00063)
ADP-LDmanHep biosynthesis, sedoheptulose-7P => ADP-LDmanHep (M00064)
UDP-Glc biosynthesis, Glc => UDP-Glc (M00549)
dTDP-L-Rha biosynthesis, Glc-1P => dTDP-L-Rha (M00793)
UDP-GlcNAc biosynthesis, prokaryotes, Fru-6P => UDP-GlcNAc (M00909)
UDP-MurNAc biosynthesis, Fru-6P => UDP-MurNAc (M00995)
GDP-L-Fuc biosynthesis, GDP-Man => GDP-L-Fuc (M01016)
UDP-GlcA/GalA biosynthesis, UDP-Glc => UDP-GlcA => UDP-GalA (M00999)
GDP-D-Rha4N biosynthesis, Fru-6P => GDP-D-Rha4N (M01006)
UDP-MurNAc biosynthesis, anhMurNAc => UDP-MurNAc (M00996)
GDP-Man biosynthesis, Fru-6P => GDP-Man (M01000)
